aerobic respiration II (cytochrome c) (yeast) in Nostoc punctiforme
Subsystem of Nostoc-punctiforme (paromita98/RECONSTRUCTION-OF-GENOME-SCALE-METABOLIC-MODEL), a genome-scale metabolic model of Nostoc punctiforme. It holds 8 reactions and 15 genes.

1. Ferrocytochrome-c:oxygen oxidoreductase, EC 1.9.3.1
   4 H+ + O2 + 4 Cytochrome c2+ → 2 H2O + 4 Cytochrome c3+  (cytosol)
   Genes: (NC_010628_1_2200826_2199153 or NC_010628_1_423077_424759 or NC_010628_1_4443462_4441804 or NC_010628_1_6835194_6836933) and (NC_010628_1_421932_422918 or NC_010628_1_6834041_6835123) and (NC_010628_1_4441576_4440992 or NC_010628_1_6837212_6837706)

2. NADH:ubiquinone oxidoreductase, EC 1.6.5.9
   H+ + NADH + Q → NAD + QH2  (cytosol)
   Genes: (NC_010628_1_1128334_1126964 or NC_010628_1_4643707_4644846 or NC_010628_1_5376221_5375019 or NC_010628_1_629918_628677 or NC_010628_1_7651240_7649744) and NC_010628_1_6940898_6939987

3. fumarate reductase, EC 1.3.5.1
   Fumarate + Menaquinol 8 → Succinate + Menaquinone 8  (cytosol)
   Genes: NC_010628_1_3432224_3430503

4. fumarate reductase complex (i.e. FRD, involved in anaerobic respiration, repressed in aerobic respiration), EC 1.3.5.1
   Succinate + Ubiquinone-8 → Fumarate + Ubiquinol-8  (cytosol)
   Genes: NC_010628_1_3432224_3430503

5. fumarate reductase, EC 1.3.5.1
   Fumarate + 2-Demethylmenaquinol 8 → Succinate + 2-Demethylmenaquinone 8  (cytosol)
   Genes: NC_010628_1_3432224_3430503

6. Succinic dehydrogenase, EC 1.3.5.1
   Succinate + Ubiquinone-6 → Fumarate + Ubiquinol-6  (cytosol)
   Genes: NC_010628_1_3432224_3430503

7. succinate dehydrogenase (menaquinol 7:0 proton), EC 1.3.5.1
   Fumarate [cytosol] + mql7 [extracellular space] ⇌ Succinate [cytosol] + Menaquinone 7 [extracellular space]
   Genes: NC_010628_1_3432224_3430503

8. succinate dehydrogenase (methylmenaquinol 7: 0proton), EC 1.3.5.1
   Fumarate [cytosol] + methymenaquinol 7 [extracellular space] → Succinate [cytosol] + methylmenaquinone 7 [extracellular space]
   Genes: NC_010628_1_3432224_3430503

Genes: NC_010628_1_2200826_2199153, NC_010628_1_423077_424759, NC_010628_1_4443462_4441804, NC_010628_1_6835194_6836933, NC_010628_1_421932_422918, NC_010628_1_6834041_6835123, NC_010628_1_4441576_4440992, NC_010628_1_6837212_6837706, NC_010628_1_1128334_1126964, NC_010628_1_4643707_4644846, NC_010628_1_5376221_5375019, NC_010628_1_629918_628677, NC_010628_1_7651240_7649744, NC_010628_1_6940898_6939987, NC_010628_1_3432224_3430503